One subsystem of GCA_003697165.2 (dienerlab/2026_strain_course), a genome-scale metabolic model of an organism or community that the file does not name: 3 reactions and 7 genes.

reaction | equation | compartment | EC | gene rule | PMID
beta-alanine:2-oxoglutarate aminotransferase | 2-Oxoglutarate + beta-Alanine <=> L-Glutamate + 3-Oxopropanoate | cytosol | 2.6.1.19 | CP033092_2_1141 | -
4-Aminobutanoate:2-oxoglutarate aminotransferase | 2-Oxoglutarate + GABA <=> L-Glutamate + 4-Oxobutanoate | cytosol | 2.6.1.19 | CP033092_2_1141 | -
Succinate-semialdehyde:NAD+ oxidoreductase | H2O + NAD + 4-Oxobutanoate => 2 H+ + NADH + Succinate | cytosol | 1.2.1.24 | CP033092_2_1142 or CP033092_2_117 or CP033092_2_2327 or CP033092_2_2393 or CP033092_2_2416 or CP033092_2_3471 | -

Subsystem: 4-aminobutanoate degradation I